One subsystem of KG9_re.fbamodel (YunliEricHsieh/IMIC), a genome-scale metabolic model of an organism or community that the file does not name: 7 reactions and 6 genes.
The model file names no subsystems; reactions are grouped by the subsystem or pathway that their identifiers have in BiGG, VMH, KEGG or MetaCyc, so a group may be only a fragment of its pathway.

- NADP + 5-10-Methylenetetrahydrofolate ⇌ NADPH + 5-10-Methenyltetrahydrofolate in the cytosol. 5,10-methylenetetrahydrofolate:NADP+ oxidoreductase (EC 1.5.1.5), encoded by gene-HLX52_05570.
- H2O + 5-10-Methenyltetrahydrofolate ⇌ H+ + 10-Formyltetrahydrofolate in the cytosol. 5,10-Methenyltetrahydrofolate 5-hydrolase(decyclizing) (EC 3.5.4.9), encoded by gene-HLX52_05570.
- 2 H+ + Tetrahydrofolate + N-Formyl-GAR ⇌ H2O + 5-10-Methenyltetrahydrofolate + GAR in the cytosol. rxn03005 (EC 2.1.2.2), encoded by gene-HLX52_09260.
- H2O + 5-10-Methenyltetrahydrofolate ⇌ H+ + 5-Formyltetrahydrofolate in the cytosol. S-Aminomethyldihydrolipoylprotein:(6S)-tetrahydrofolate aminomethyltransferase (ammonia-forming) (EC 2.1.2.10), encoded by gene-HLX52_13835.
- ATP + 5-Formyltetrahydrofolate → ADP + Phosphate + 5-10-Methenyltetrahydrofolate in the cytosol. 5-Formyltetrahydrofolate cyclo-ligase (ADP-forming) (EC 6.3.3.2), encoded by gene-HLX52_10945.
- NADP + Tetrahydrofolate ⇌ NADPH + H+ + Dihydrofolate in the cytosol. 5,6,7,8-Tetrahydrofolate:NADP+ oxidoreductase (EC 1.5.1.3), encoded by gene-HLX52_08660 or gene-HLX52_01505.
- NADP + Dihydrofolate ⇌ NADPH + H+ + Folate in the cytosol. Dihydrofolate:NADP+ oxidoreductase (EC 1.5.1.3), encoded by gene-HLX52_08660 or gene-HLX52_01505.

Subsystem: One carbon pool by folate